TCA cycle I (prokaryotic) in an organism or community that the file does not name
Subsystem of filtered-Reactions.tbl (DriesClose/Validation-PaRMMoSaHN), a genome-scale metabolic model of an organism or community that the file does not name. It holds 21 reactions and 6 genes.

reaction | equation | compartment | EC | gene rule | PMID
rxn00256_c0: acetyl-CoA:oxaloacetate C-acetyltransferase (thioester-hydrolysing) | H2O + Acetyl-CoA + Oxaloacetate → H+ + CoA + Citrate | cytosol | 2.3.3.3, 2.3.3.16, 2.3.3.1, 4.1.3.7 | BPNJPA_09110 | -
rxn00973_c0: citrate hydroxymutase | Citrate ⇌ Isocitrate | cytosol | 4.2.1.3, 4.2.1.4 | BPNJPA_03405 or BPNJPA_05040 | -
rxn00198_c0: Isocitrate:NADP+ oxidoreductase (decarboxylating) | NADP + Isocitrate → CO2 + 2-Oxoglutarate + NADPH | cytosol | 1.1.1.42 | BPNJPA_09100 | -
rxn01387_c0: Isocitrate:NADP+ oxidoreductase (decarboxylating) | NADP + Isocitrate ⇌ H+ + NADPH + Oxalosuccinate | cytosol | 1.1.1.42 | BPNJPA_09100 | -
rxn00199_c0: oxalosuccinate carboxy-lyase (2-oxoglutarate-forming) | H+ + Oxalosuccinate → CO2 + 2-Oxoglutarate | cytosol | 1.1.1.42 | BPNJPA_09100 | -
rxn15278_c0: Isocitrate:NADP+ oxidoreductase | NADP + D-threo-Isocitric acid ⇌ H+ + NADPH + Oxalosuccinate | cytosol | 1.1.1.42 | BPNJPA_09100 | -
rxn15279_c0: Isocitrate:NADP+ oxidoreductase | NADP + D-erythro-Isocitric acid ⇌ H+ + NADPH + Oxalosuccinate | cytosol | 1.1.1.42 | BPNJPA_09100 | -
rxn01388_c0: isocitrate hydro-lyase (cis-aconitate-forming) | Isocitrate ⇌ H2O + cis-Aconitate | cytosol | 4.2.1.3, 4.2.1.4 | BPNJPA_03405 or BPNJPA_05040 | -
rxn00974_c0: citrate hydro-lyase (cis-aconitate-forming) | Citrate ⇌ H2O + cis-Aconitate | cytosol | 4.2.1.3, 4.2.1.4 | BPNJPA_03405 or BPNJPA_05040 | -
rxn15280_c0: isocitrate hydro-lyase (cis-aconitate-forming) | D-threo-Isocitric acid ⇌ H2O + cis-Aconitate | cytosol | 4.2.1.3, 4.2.1.4 | BPNJPA_03405 or BPNJPA_05040 | -
rxn15281_c0: isocitrate hydro-lyase (cis-aconitate-forming) | D-erythro-Isocitric acid ⇌ H2O + cis-Aconitate | cytosol | 4.2.1.3, 4.2.1.4 | BPNJPA_03405 or BPNJPA_05040 | -
rxn15171_c0: citrate hydroxymutase | Citrate ⇌ D-threo-Isocitric acid | cytosol | 4.2.1.3, 4.2.1.4 | BPNJPA_03405 or BPNJPA_05040 | -
rxn15022_c0: Isocitrate:NADP+ oxidoreductase (decarboxylating) | NADP + D-threo-Isocitric acid → CO2 + 2-Oxoglutarate + NADPH | cytosol | 1.1.1.42 | BPNJPA_09100 | -
rxn15172_c0: citrate hydroxymutase | Citrate ⇌ D-erythro-Isocitric acid | cytosol | 4.2.1.3, 4.2.1.4 | BPNJPA_03405 or BPNJPA_05040 | -
rxn15023_c0: Isocitrate:NADP+ oxidoreductase (decarboxylating) | NADP + D-erythro-Isocitric acid → CO2 + 2-Oxoglutarate + NADPH | cytosol | 1.1.1.42 | BPNJPA_09100 | -
rxn08527_c0: fumarate reductase | Fumarate + Menaquinol 8 → Succinate + Menaquinone 8 | cytosol | 1.3.5.1 | BPNJPA_15105 or BPNJPA_15110 | -
rxn09272_c0: fumarate reductase complex (i.e. FRD, involved in anaerobic respiration, repressed in aerobic respiration) | Succinate + Ubiquinone-8 → Fumarate + Ubiquinol-8 | cytosol | 1.3.5.1 | BPNJPA_15105 or BPNJPA_15110 | -
rxn08528_c0: fumarate reductase | Fumarate + 2-Demethylmenaquinol 8 → Succinate + 2-Demethylmenaquinone 8 | cytosol | 1.3.5.1 | BPNJPA_15105 or BPNJPA_15110 | -
rxn09417_c0: Succinic dehydrogenase | Succinate + Ubiquinone-6 → Fumarate + Ubiquinol-6 | cytosol | 1.3.5.1 | BPNJPA_15105 or BPNJPA_15110 | -
rxn13706_c0: succinate dehydrogenase (menaquinol 7:0 proton) | Fumarate [cytosol] + mql7 [extracellular space] ⇌ Succinate [cytosol] + Menaquinone 7 [extracellular space] | several | 1.3.5.1 | BPNJPA_15105 or BPNJPA_15110 | -
rxn13707_c0: succinate dehydrogenase (methylmenaquinol 7: 0proton) | Fumarate [cytosol] + methymenaquinol 7 [extracellular space] → Succinate [cytosol] + methylmenaquinone 7 [extracellular space] | several | 1.3.5.1 | BPNJPA_15105 or BPNJPA_15110 | -

Genes: BPNJPA_09100, BPNJPA_09110, BPNJPA_03405, BPNJPA_05040, BPNJPA_15105, BPNJPA_15110